Cecum.out.p_ctg.gfa.seq.fa.len.linear.fa.bin.762 (ParkinsonLab/ChickenGIT_modeling): glycogen degradation I
Organism: an organism or community that the file does not name
8 reactions and 3 genes.

reaction | equation | compartment | EC | gene rule | PMID
D-Ribose 1,5-phosphomutase | Ribose 1-phosphate <=> ribose-5-phosphate | cytosol | 5.4.2.7, 2.7.5.6 | sequence_1_104231_102687 or sequence_2_1098782_1097604 | -
alpha-D-Hexose 1-phosphate 1,6-phosphomutase | alpha-D-Hexose 1-phosphate <=> alpha-D-Hexose 6-phosphate | cytosol | 5.4.2.2, 2.7.5.1 | sequence_1_104231_102687 | -
1,4-alpha-D-Glucan:orthophosphate alpha-D-glucosyltransferase | Phosphate + Starch => Glucose-1-phosphate + Amylose | cytosol | 2.4.1.1 | sequence_2_657310_659376 | -
alpha-D-Glucose 1-phosphate 1,6-phosphomutase | Glucose-1-phosphate <=> D-glucose-6-phosphate | cytosol | 5.4.2.2, 2.7.5.1 | sequence_1_104231_102687 | -
glycogen phosphorylase | Phosphate + branching glycogen <=> Glucose-1-phosphate + glycogen(n-1)branch | cytosol | 2.4.1.1 | sequence_2_657310_659376 | -
alpha-D-glucose 1,6-phosphomutase | Glucose-1-phosphate <=> beta-D-Glucose 6-phosphate | cytosol | 5.4.2.2, 2.7.5.1 | sequence_1_104231_102687 | -
D-Ribose 1,5-phosphomutase | Ribose 1-phosphate <=> alpha-D-Ribose 5-phosphate | cytosol | 5.4.2.7, 2.7.5.6 | sequence_1_104231_102687 or sequence_2_1098782_1097604 | -
R06185 | Phosphate + Dextrin => Glucose-1-phosphate + Amylose | cytosol | 2.4.1.1 | sequence_2_657310_659376 | -